Aminoacyl-tRNA biosynthesis in Orientia tsutsugamushi
Subsystem of 784.27 (emmamglass/Bacterial_Pathogens_GENRE_Database), a genome-scale metabolic model of Orientia tsutsugamushi. It holds 21 reactions and 23 genes.
The model file names no subsystems; reactions are grouped by the subsystem or pathway that their identifiers have in BiGG, VMH, KEGG or MetaCyc, so a group may be only a fragment of its pathway.
The model names genes by KEGG entries, such as ott:OTT_0944. These are probably homologs, not this organism's own genes.

reaction | equation | compartment | EC | gene rule | PMID
rxn35213_c: Glycine:tRNA(Gly) ligase (AMP-forming) | ATP + Glycine + tRNA(Gly) <-> PPi + AMP + H+ + Glycyl-tRNA(Gly) | cytosol | 6.1.1.14 | ott:OTT_0944 or ots:OTBS_0604 | -
rxn30163_c: L-Phenylalanine:tRNA(Ala) ligase (AMP-forming) | L-Phenylalanine + tRNA(Phe) + ATP <-> L-Phenylalanyl-tRNA(Phe) + PPi + AMP + H+ | cytosol | 6.1.1.20 | ott:OTT_0597 or ott:OTT_0596 or kit:CFP65_1165 | -
rxn30394_c: Histidyl-tRNA synthetase | L-Histidine + tRNA(His) + ATP <-> L-Histidyl-tRNA(His) + PPi + AMP + H+ | cytosol | 6.1.1.21 | ott:OTT_1247 | -
rxn30165_c: L-Methionine:tRNAMet ligase (AMP-forming) | tRNA(Met) + ATP + L-Methionine <-> L-Methionyl-tRNA + PPi + AMP + H+ | cytosol | 6.1.1.10 | ott:OTT_0767 | -
rxn30164_c: L-Lysine:tRNALys ligase (AMP-forming) | tRNA(Lys) + ATP + L-Lysine <-> L-Lysyl-tRNA + PPi + AMP | cytosol | 6.1.1.6 | ott:OTT_1340 | -
rxn34556_c: Alanine---Trna Ligase | tRNA(Ala) + ATP + L-Alanine <-> L-Alanyl-tRNA + PPi + AMP + H+ | cytosol | 6.1.1.7 | ott:OTT_0972 | -
rxn30168_c: L-Leucine:tRNA(Leu) ligase (AMP-forming) | L-Leucine + tRNA(Leu) + ATP <-> L-Leucyl-tRNA + PPi + AMP + H+ | cytosol | 6.1.1.4 | ott:OTT_0245 | -
rxn35534_c: L-Valine:tRNAVal ligase (AMP-forming) | L-Valine + tRNA(Val) + ATP <-> L-Valyl-tRNA(Val) + PPi + AMP + H+ | cytosol | 6.1.1.9 | ott:OTT_1394 | -
rxn30401_c: Isoleucyl-tRNA synthetase | L-Isoleucine + tRNA(Ile) + ATP <-> L-Isoleucyl-tRNA(Ile) + PPi + AMP + H+ | cytosol | 6.1.1.5 | ott:OTT_1352 | -
rxn30166_c: L-Threonine:tRNA(Thr) ligase (AMP-forming) | tRNA(Thr) + ATP + L-Threonine <-> L-Threonyl-tRNA(Thr) + PPi + AMP + 2 H+ | cytosol | 6.1.1.3 | ott:OTT_0964 | -
rxn30352_c: Arginyl-tRNA synthetase | L-Arginine + tRNA(Arg) + ATP <-> L-Arginyl-tRNA + PPi + AMP + H+ | cytosol | 6.1.1.19 | ott:OTT_0975 | -
rxn30167_c: L-Tyrosine:tRNA(Tyr) ligase (AMP-forming) | L-Tyrosine + tRNA(Tyr) + ATP <-> L-Tyrosyl-tRNA(Tyr) + PPi + AMP + H+ | cytosol | 6.1.1.1 | ott:OTT_1771 | -
rxn30443_c: L-Tryptophan -tRNA(Trp) ligase (AMP-forming) | L-Tryptophan + tRNA(Trp) + ATP <-> L-Tryptophanyl-tRNA(Trp) + PPi + AMP + H+ | cytosol | 6.1.1.2 | ott:OTT_0164 | -
rxn06446_c: L-Serine:tRNA(Ser) ligase (AMP-forming) | tRNA(Ser) + ATP + L-Serine <-> L-Seryl-tRNA(Ser) + PPi + AMP + 2 H+ | cytosol | 6.1.1.11 | ott:OTT_0428 | -
rxn06445_c: L-Proline:tRNA(Pro) ligase (AMP-forming) | tRNA(Pro) + ATP + L-Proline <-> L-Prolyl-tRNA(Pro) + PPi + AMP + 2 H+ | cytosol | 6.1.1.15 | ots:OTBS_0949 | -
rxn06435_c: L-Cysteine:tRNA(Cys) ligase (AMP-forming) | tRNA(Cys) + ATP + L-Cysteine <-> L-Cysteinyl-tRNA(Cys) + PPi + AMP + H+ | cytosol | 6.1.1.16 | ott:OTT_0778 | -
rxn30161_c: Aspartyl-tRNA synthetase | tRNA(Asp) + ATP + L-Aspartate <-> L-Aspartyl-tRNA(Asp) + PPi + AMP + H+ | cytosol | 6.1.1.12, 6.1.1.23 | ott:OTT_1792 | -
rxn30354_c: Asparaginyl-Trna Synthetase, Miotchondrial | tRNA(Asn) + ATP + L-Asparagine <-> PPi + AMP + H+ + Asn-tRNA(Asn) | cytosol | 6.1.1.22 | - | -
rxn11595_c: Asp-tRNA(Asn):L-glutamine amido-ligase (ADP-forming) | Asn-tRNA(Asn) + ADP + Phosphate + L-Glutamate + 2 H+ <-> Asp-tRNA(Asn) + H2O + ATP + L-Glutamine | cytosol | 6.3.5.6 | ott:OTT_0366 or ott:OTT_0367 or ott:OTT_0368 | -
rxn10534_c: Glu-Trna(Gln):L-Glutamine Amido-Ligase(Adp-Forming) | Glu-tRNA(Gln) + H2O + ATP + L-Glutamine <-> Gln-tRNA(Gln) + ADP + Phosphate + L-Glutamate + H+ | cytosol | 6.3.5.7 | ott:OTT_0366 or ott:OTT_0367 or ott:OTT_0368 | -
rxn31244_c: Glutamate-Trna Ligase (Glutamyl-Trna Synthetase) (Glurs), Putative | tRNA(Gln) + ATP + L-Glutamate <-> PPi + AMP + Glu-tRNA(Gln) | cytosol | 6.1.1.24 | - | -